One subsystem of UTI89 (AuReMe/MeneVal), a genome-scale metabolic model of an organism or community that the file does not name: 10 reactions and 21 genes.

- 2-phospho-D-glycerate <-> H2O + phosphoenolpyruvate in the cytosol. enolase, encoded by (UTI89_C1768) or (UTI89_C3148) or (UTI89_C4552).
- phosphoenolpyruvate + hydrogencarbonate -> phosphate + oxaloacetate in the cytosol. phosphoenolpyruvate carboxylase subunit, encoded by UTI89_C4547.
- H+ + phosphoenolpyruvate + ADP -> pyruvate + ATP in the cytosol. pyruvate kinase I, encoded by (UTI89_C2058) or (UTI89_C1868).
- H2O + ATP + pyruvate <-> 2 H+ + phosphate + phosphoenolpyruvate + AMP in the cytosol. phosphoenolpyruvate synthase, encoded by UTI89_C1895.
- 2 an oxidized ferredoxin [iron-sulfur] cluster + pyruvate + CoA <-> acetyl-CoA + CO2 + 2 a reduced ferredoxin [iron-sulfur] cluster + H+ in the cytosol. putative electron transport protein YccM, encoded by UTI89_C1055.
- 2-phospho-D-glycerate <-> 3-phospho-D-glycerate in the cytosol. 2,3-bisphosphoglycerate-independent phosphoglycerate mutase, encoded by (UTI89_C4157) or (UTI89_C0752) or (UTI89_C5168).
- β-D-fructose 1,6-bisphosphate <-> glycerone phosphate + D-glyceraldehyde 3-phosphate in the cytosol. hypothetical protein, encoded by (UTI89_C3308) or (UTI89_C2371) or (UTI89_C1969) or (UTI89_C4005) or (UTI89_C4203).
- D-glyceraldehyde 3-phosphate <-> glycerone phosphate in the cytosol. triosephosphate isomerase, encoded by UTI89_C4503.
- D-glucopyranose 6-phosphate <-> β-D-fructofuranose 6-phosphate in the cytosol. glucose-6-phosphate isomerase, encoded by UTI89_C4593.
- hydrogencarbonate + H+ <-> CO2 + H2O in the cytosol. carnitine operon protein CaiE, encoded by (UTI89_C0139) or (UTI89_C0041) or (UTI89_C1400).

Genes: UTI89_C1768, UTI89_C3148, UTI89_C4552, UTI89_C4157, UTI89_C0752, UTI89_C5168, UTI89_C3308, UTI89_C2371, UTI89_C1969, UTI89_C4005, UTI89_C4203, UTI89_C4547, UTI89_C2058, UTI89_C1868, UTI89_C1895, UTI89_C4593, UTI89_C1055, UTI89_C0139, UTI89_C0041, UTI89_C1400, UTI89_C4503

Subsystem: gluconeogenesis II (Methanobacterium thermoautotrophicum)